# Fluorobenzoate degradation - Variovorax sp. PAMC 28711
KEGG pathway vaa00364
Organism: Variovorax sp. PAMC 28711 (Prokaryotes > Bacteria > Betaproteobacteria > Variovorax)
Genes are placed on KEGG's reference pathway by orthology. The organism may not use every step.
Class: Metabolism > Xenobiotics biodegradation and metabolism

Reactions:
- 5-Fluoromuconolactone => 2-Maleylacetate. 5-Fluoromuconolactone + H2O <=> 2-Maleylacetate + Hydrofluoric acid (R08120, EC 3.1.1.45). Catalysed by carboxymethylenebutenolidase: AX767_09045, AX767_15630.
- 4-Fluoromuconolactone => 2-Maleylacetate. 4-Fluoromuconolactone + H2O <=> 2-Maleylacetate + Hydrofluoric acid (R08121, EC 3.1.1.45). Catalysed by carboxymethylenebutenolidase: AX767_09045, AX767_15630.
